MetaCyc:sucrose biosynthesis I (from photosynthesis) in Arabidopsis thaliana
Subsystem of Model Exported from COBRA Toolbox (emilpaulitz/PCM), a genome-scale metabolic model of Arabidopsis thaliana. It holds 7 reactions and 29 genes.

reaction | equation | compartment | EC | gene rule | PMID
R00762: D-Fructose-1,6-bisphosphate 1-phosphohydrolase | H2O, water + Fructose 1,6-bisphosphate -> Orthophosphate + 2 H+, proton + D-Fructose 6-phosphate | chloroplast | 3.1.3.11 | LOC100216767 or lcl_NC_050096.1_prot_NP_001150706.2_1549 | -
R01061: D-glyceraldehyde-3-phosphate:NAD+ oxidoreductase (phosphorylating) | Nicotinamide adenine dinucleotide + Orthophosphate + Glyceraldehyde 3-phosphate <-> Nicotinamide adenine dinucleotide - reduced + H+, proton + 3-Phospho-D-glyceroyl phosphate | chloroplast | 1.2.1.12, 1.2.1.59 | lcl_NC_050099.1_prot_NP_001130796.1_5579 or lcl_NC_050100.1_prot_NP_001149357.1_3098 | -
R01068: D-fructose-1,6-bisphosphate D-glyceraldehyde-3-phosphate-lyase (glycerone-phosphate-forming) | Fructose 1,6-bisphosphate <-> 4 H+, proton + Dihydroxyacetone phosphate + Glyceraldehyde 3-phosphate | chloroplast | 4.1.2.13 | LOC100272845 or lcl_NC_050098.1_prot_NP_001152410.1_959 or lcl_NC_050099.1_prot_NP_001140770.1_4779 or lcl_NC_050099.1_prot_XP_020407810.1_3136 or lcl_NC_050103.1_prot_XP_008655575.1_391 or lcl_NC_050105.1_prot_NP_001141112.1_415 | -
R01512: ATP:3-phospho-D-glycerate 1-phosphotransferase | Adenosine 5-triphosphate + 3-Phosphoglycerate <-> Adenosine 5-diphosphate + 3-Phospho-D-glyceroyl phosphate | chloroplast | 2.7.2.3 | LOC103635817 or lcl_NC_050100.1_prot_NP_001142404.1_3081 or lcl_NC_050100.1_prot_XP_008681565.1_3082 or lcl_NC_050100.1_prot_XP_008681566.1_3083 or lcl_NC_050101.1_prot_NP_001147628.2_4030 or lcl_NC_050103.1_prot_XP_008656415.2_2485 | -
R02740: alpha-D-Glucose 6-phosphate ketol-isomerase | alpha-D-Glucose 6-phosphate <-> D-Fructose 6-phosphate | chloroplast | 5.3.1.9 | LOC100281592 or lcl_NC_050097.1_prot_NP_001168977.1_4463 or lcl_NC_050102.1_prot_NP_001355255.1_2425 or lcl_NC_050102.1_prot_XP_008651420.1_2426 | -
R00766: UDP-glucose:D-fructose-6-phosphate 2-alpha-D-glucosyltransferase | UDP-Glucose + D-Fructose 6-phosphate -> Uridine diphosphate + H+, proton + Sucrose 6'-phosphate | chloroplast | 2.4.1.14 | Potri.018G124700 or Potri.018G025100 or Potri.006G064300 or Potri.017G057800 or Potri.013G095500 or Potri.001G317600 | -
R00805: sucrose-6F-phosphate phosphohydrolase | H2O, water + Sucrose 6'-phosphate -> Orthophosphate + 2 H+, proton + Sucrose | chloroplast | 3.1.3.24 | Potri.006G199800 or Potri.008G013300 or Potri.016G066100 | -